One subsystem of AGORA2 Bacillus cereus BAG1O 3, a genome-scale metabolic model of Bacillus cereus BAG1O 3, version 2.01: 3 reactions and 8 genes.

reaction | equation | compartment | EC | gene rule | PMID
geranyl-diphosphate diphosphate-lyase [(3R)-linalool-forming] | Geranyl diphosphate + Water <-> (3R)-Linalool + Diphosphate | cytosol | - | ICA_RS16660 or WP_000684765.1 | -
geranial:NAD+ oxidoreductase | Water + Nicotinamide adenine dinucleotide + trans-Citral <-> Geranic acid + 2 proton + Nicotinamide adenine dinucleotide - reduced | cytosol | - | ICA_RS12505 or WP_000591711.1 or WP_000414846.1 or ICA_RS05575 | -
3-hydroxy-5-methylhex-4-enoyl-CoA:NAD+ oxidoreductase | 3-Hydroxy-5-methylhex-4-enoyl-CoA + Nicotinamide adenine dinucleotide <-> 5-Methyl-3-oxo-4-hexenoyl-CoA + proton + Nicotinamide adenine dinucleotide - reduced | cytosol | - | WP_000486359.1 or ICA_RS19780 | -

Subsystem: Geraniol degradation